Phosphotransferase system (PTS) - Escherichia coli P12b
KEGG pathway elp02060
Organism: Escherichia coli P12b (Prokaryotes > Bacteria > Enterobacteria > Escherichia)
Projected from a reference pathway through KEGG orthologs, so not all of it need apply to this organism.
Class: Environmental Information Processing > Membrane transport

[Interactions and regulation (reference wiring, genes placed by orthology)]
  ptsI activates ptsH by phosphorylation.
  ptsH activates the complex of P12B_c2529 [crr] + ptsG, nagE, the complex of malX + P12B_c2529 [crr], bglF, the complex of P12B_c2817 [ascF] + P12B_c2529 [crr], the complex of treB + P12B_c2529 [crr], the complex of murP + P12B_c2529 [crr], the complex of chbC + chbB + celC, cmtB/cmtA/mtlA, mngA, the complex of manZ + manY + manX, the complex of agaV + agaE + agaW + agaF, the complex of agaB + agaF + agaD + agaC, the complex of srlE + srlB + srlA, the complex of gatB + gatC + gatA and the complex of ulaA + ptxA + ulaB by phosphorylation.
  The complex of P12B_c2529 [crr] + ptsG is linked to D-Glucose 6-phosphate (relation type not given).
  The complex of manZ + manY + manX is linked to D-Mannose 6-phosphate (relation type not given).
  nagE is linked to N-Acetyl-D-glucosamine 6-phosphate (relation type not given).
  The complex of malX + P12B_c2529 [crr] is linked to Maltose 6'-phosphate/D-Glucose 6-phosphate (relation type not given).
  bglF is linked to Arbutin 6-phosphate/Salicin 6-phosphate (relation type not given).
  The complex of P12B_c2817 [ascF] + P12B_c2529 [crr] is linked to Arbutin 6-phosphate/Salicin 6-phosphate/6-Phospho-beta-D-glucosyl-(1,4)-D-glucose (relation type not given).
  The complex of agaB + agaF + agaD + agaC is linked to D-Galactosamine 6-phosphate (relation type not given).
  The complex of agaV + agaE + agaW + agaF is linked to N-Acetyl-D-galactosamine 6-phosphate (relation type not given).
  The complex of murP + P12B_c2529 [crr] is linked to N-Acetylmuramic acid 6-phosphate (relation type not given).
  The complex of treB + P12B_c2529 [crr] is linked to alpha,alpha'-Trehalose 6-phosphate (relation type not given).
  The complex of gatB + gatC + gatA is linked to Galactitol 1-phosphate (relation type not given).
  The complex of srlE + srlB + srlA is linked to Sorbitol 6-phosphate (relation type not given).
  mngA is linked to 2-O-(6-Phospho-alpha-mannosyl)-D-glycerate (relation type not given).
  cmtB/cmtA/mtlA is linked to D-Mannitol 1-phosphate (relation type not given).
  The complex of ulaA + ptxA + ulaB is linked to L-Ascorbate 6-phosphate (relation type not given).
  The complex of chbC + chbB + celC is linked to N,N'-Diacetylchitobiose 6'-phosphate/6-Phospho-beta-D-glucosyl-(1,4)-D-glucose (relation type not given).
  ptsI activates fruB/ptsH by phosphorylation.
  fruB/ptsH activates fruA by phosphorylation.
  D-Glucose is linked to the complex of P12B_c2529 [crr] + ptsG (relation type not given).
  D-Mannose is linked to the complex of manZ + manY + manX (relation type not given).
  fruK is linked to beta-D-Fructose 1,6-bisphosphate (relation type not given).
  N-Acetyl-D-glucosamine is linked to nagE (relation type not given).
  Maltose/D-Glucose is linked to the complex of malX + P12B_c2529 [crr] (relation type not given).
  ptsP activates ptsO by phosphorylation.
  ptsO activates ptsN by phosphorylation.
  Arbutin/Salicin is linked to bglF (relation type not given).
  Arbutin/Salicin/Cellobiose is linked to the complex of P12B_c2817 [ascF] + P12B_c2529 [crr] (relation type not given).
  N-Acetyl-D-galactosamine is linked to the complex of agaV + agaE + agaW + agaF (relation type not given).
  D-Galactosamine is linked to the complex of agaB + agaF + agaD + agaC (relation type not given).
  Nitrogen is linked to ptsN (relation type not given).
  alpha,alpha-Trehalose is linked to the complex of treB + P12B_c2529 [crr] (relation type not given).
  N-Acetylmuramate is linked to the complex of murP + P12B_c2529 [crr] (relation type not given).
  D-Sorbitol is linked to the complex of srlE + srlB + srlA (relation type not given).
  Galactitol is linked to the complex of gatB + gatC + gatA (relation type not given).
  Mannitol is linked to cmtB/cmtA/mtlA (relation type not given).
  2-O-(alpha-D-Mannosyl)-D-glycerate is linked to mngA (relation type not given).
  Ascorbate is linked to the complex of ulaA + ptxA + ulaB (relation type not given).
  Cellobiose/Chitobiose is linked to the complex of chbC + chbB + celC (relation type not given).

[Genes]
  ptsI (P12B_c2528): Phosphoenolpyruvate-protein phosphotransferase [K08483; EC 2.7.3.9]
  ptsH (P12B_c2527): phosphohistidinoprotein-hexose phosphotransferase component of PTS system (Hpr) [K02784]
  P12B_c2529: Glucose-specific phosphotransferase enzyme IIA component [K02777; EC 2.7.1.-]
  ptsG (P12B_c2006): PTS system glucose-specific EIICB component (EIICB-Glc) (EII-Glc) [K02779; EC 2.7.1.199]
  nagE (P12B_c0650): N-acetyl glucosamine specific PTS system components IIABC [K02804; EC 2.7.1.193]
  malX (P12B_c1461): bifunctional maltose and glucose-specific PTS system components IICB [K02791; EC 2.7.1.199, 2.7.1.208]
  bglF (P12B_c3857): PTS system beta-glucoside-specific EIIBCA component (EIIBCA-Bgl) (EII-Bgl) [K02757; EC 2.7.1.-]
  P12B_c2817: PTS system arbutin-, cellobiose-, and salicin-specific EIIBC component (EIIBC-Asc) (EII-Asc) [K02753; EC 2.7.1.-]
  glvC (P12B_c3818): PTS system, alpha-glucoside-specific IIBC component [K02750; EC 2.7.1.208, 2.7.1.-]
  treB (P12B_c4346): trehalose(maltose)-specific PTS system components IIBC [K02819; EC 2.7.1.201]
  murP (P12B_c2541): PTS system N-acetylmuramic acid-specific EIIBC component (EIIBC-MurNAc) [K11192; EC 2.7.1.192]
  cmtB (P12B_c3026): Mannitol-specific cryptic phosphotransferase enzyme IIA component [K02798; EC 2.7.1.197]
  cmtA (P12B_c3025): PTS system mannitol-specific cryptic EIICB component (EIICB-Mtl) (EII-Mtl) [K02800; EC 2.7.1.197]
  mtlA (P12B_c3728): Phosphotransferase system, mannitol-specific I IBC component [K02800; EC 2.7.1.197]
  mngA (P12B_c0701): PTS system, fructose-specific II ABC component [K11200; EC 2.7.1.195]
  celC (P12B_c1347): N,N-diacetylchitobiose-specific phosphotransferase enzyme IIA component [K02759; EC 2.7.1.196, 2.7.1.205]
  chbB (P12B_c1345): PTS system, lactose/cellobiose family IIB subunit precursor [K02760; EC 2.7.1.196, 2.7.1.205]
  chbC (P12B_c1346): N,N-diacetylchitobiose permease IIC component [K02761]
  manX (P12B_c1265): PTS system, mannose-specific IIAB component [K02794; EC 2.7.1.191]
  manY (P12B_c1264): Mannose permease IIC component [K02795]
  manZ (P12B_c1263): PTS enzyme IID, mannose-specific [K02796]
  agaF (P12B_c3252): putative phosphotransferase system enzyme subunit [K02744; EC 2.7.1.-]
  agaV (P12B_c3248): PTS system, cytoplasmic, N-acetylgalactosamine-specific IIB component 2 [K02745; EC 2.7.1.-]
  agaW (P12B_c3249): Putative phosphotransferase system enzyme subunit [K02746]
  agaE (P12B_c3251): PTS system N-acetylgalactosamine-specific, IID component [K02747]
  agaB (P12B_c3256): Phosphotransferase system, mannose/fructose/N-acetylgalactosamine-specific component IIB [K10984; EC 2.7.1.-]
  agaC (P12B_c3257): N-acetylgalactosamine permease IIC component 1 [K10985]
  agaD (P12B_c3258): N-acetylglucosamine transport enzyme IID component 1 [K10986]
  srlB (P12B_c2805): sorbitol-6-phosphate dehydrogenase [K02781; EC 2.7.1.198]
  srlE (P12B_c2804): Glucitol/sorbitol-specific phosphotransferase enzyme IIB component [K02782; EC 2.7.1.198]
  srlA (P12B_c2803): Glucitol/sorbitol permease IIC component [K02783]
  gatA (P12B_c2191): Galactitol-specific phosphotransferase enzyme IIA component [K02773; EC 2.7.1.200]
  gatB (P12B_c2190): Galactitol-specific phosphotransferase enzyme IIB component [K02774; EC 2.7.1.200]
  gatC (P12B_c2189): PTS system, galactitol-specific IIC component [K02775]
  ptxA (P12B_c4293): Ascorbate-specific phosphotransferase enzyme IIA component [K02821; EC 2.7.1.194]
  ulaB (P12B_c4292): Ascorbate-specific phosphotransferase enzyme IIB component [K02822; EC 2.7.1.194]
  ulaA (P12B_c4291): ascorbate-specific PTS system enzyme IIC [K03475]
  fruB (P12B_c2263): PTS system fructose-specific phosphotransferase enzyme IIA component [K11183; EC 2.7.1.202]
  fruA (P12B_c2261): PTS system, fructose-specific transport protein [K02770; EC 2.7.1.202]
  fruK (P12B_c2262): 1-phosphofructokinase [K00882; EC 2.7.1.56]
  ptsP (P12B_c2922): Phosphoenolpyruvate-protein phosphotransferase ptsP [K08484; EC 2.7.3.9]
  ptsO (P12B_c3323): Phosphocarrier protein NPr [K08485]
  ptsN (P12B_c3321): Nitrogen regulatory protein [K02806; EC 2.7.1.-]
